A KEGG organism pathway
Organism: Herpailurus yagouaroundi (jaguarundi) (Eukaryotes > Animals > Mammals > Carnivora) (part 1 of 3)
Genes are placed on KEGG's reference pathway by orthology. The organism may not use every step.

Reaction sequence 1:
1) Glycine <=> 5-Aminolevulinate. Succinyl-CoA + Glycine <=> 5-Aminolevulinate + CoA + CO2 (R00830, EC 2.3.1.37). Catalysed by 5-aminolevulinate synthase: ALAS1 (121016888), ALAS2 (121024787).
2) 5-Aminolevulinate <=> Porphobilinogen. 2 5-Aminolevulinate <=> Porphobilinogen + 2 H2O (R00036, EC 4.2.1.24). Catalysed by porphobilinogen synthase: ALAD (121034860).
3) Porphobilinogen <=> Hydroxymethylbilane. 4 Porphobilinogen + H2O <=> Hydroxymethylbilane + 4 Ammonia (R00084, EC 2.5.1.61). Catalysed by hydroxymethylbilane synthase: HMBS (121035501).
4) Hydroxymethylbilane <=> Uroporphyrinogen III. Hydroxymethylbilane <=> Uroporphyrinogen III + H2O (R03165, EC 4.2.1.75). Catalysed by uroporphyrinogen-III synthase: UROS (121037368).
5) Uroporphyrinogen III <=> Coproporphyrinogen III. Uroporphyrinogen III <=> Coproporphyrinogen III + 4 CO2 (R03197, EC 4.1.1.37). Catalysed by uroporphyrinogen decarboxylase: UROD (121027027).
6) Coproporphyrinogen III <=> Protoporphyrinogen IX. Coproporphyrinogen III + Oxygen <=> Protoporphyrinogen IX + 2 CO2 + 2 H2O (R03220, EC 1.3.3.3). Catalysed by coproporphyrinogen III oxidase: CPOX (121036144).
7) Protoporphyrinogen IX <=> Protoporphyrin. Protoporphyrinogen IX + 3 Oxygen <=> Protoporphyrin + 3 Hydrogen peroxide (R03222, EC 1.3.3.4). Catalysed by protoporphyrinogen/coproporphyrinogen III oxidase: PPOX (121015476).
8) Protoporphyrin <=> Heme. Protoporphyrin + Fe2+ <=> Heme + 2 H+ (R00310, EC 4.98.1.1). Catalysed by protoporphyrin/coproporphyrin ferrochelatase: FECH (121032888).

Reaction sequence 2:
1) Acetyl-CoA <=> Acetoacetyl-CoA. 2 Acetyl-CoA <=> CoA + Acetoacetyl-CoA (R00238, EC 2.3.1.16, 2.3.1.9). Catalysed by acetyl-CoA C-acetyltransferase: ACAT2 (121013227), ACAT1 (121035347); acetyl-CoA acyltransferase 2: ACAA2 (121032937); acetyl-CoA acyltransferase: HADHB (121044513); acetyl-CoA acyltransferase 1: ACAA1 (121033461).
2) Acetoacetyl-CoA + Acetyl-CoA <=> (S)-3-Hydroxy-3-methylglutaryl-CoA. (S)-3-Hydroxy-3-methylglutaryl-CoA + CoA <=> Acetyl-CoA + H2O + Acetoacetyl-CoA (R01978, EC 2.3.3.10). Catalysed by hydroxymethylglutaryl-CoA synthase: HMGCS2 (121027799), HMGCS1 (121044317).
3) (S)-3-Hydroxy-3-methylglutaryl-CoA <=> (R)-Mevalonate. (R)-Mevalonate + CoA + 2 NADP+ <=> (S)-3-Hydroxy-3-methylglutaryl-CoA + 2 NADPH + 2 H+ (R02082, EC 1.1.1.34). Catalysed by hydroxymethylglutaryl-CoA reductase (NADPH): HMGCR (121014418).
4) (R)-Mevalonate <=> (R)-5-Phosphomevalonate. ATP + (R)-Mevalonate <=> ADP + (R)-5-Phosphomevalonate (R02245, EC 2.7.1.36). Catalysed by mevalonate kinase: MVK (121010183).
5) (R)-5-Phosphomevalonate <=> (R)-5-Diphosphomevalonate. ATP + (R)-5-Phosphomevalonate <=> ADP + (R)-5-Diphosphomevalonate (R03245, EC 2.7.4.2). Catalysed by phosphomevalonate kinase: PMVK (121015658).
6) (R)-5-Diphosphomevalonate <=> Isopentenyl diphosphate. ATP + (R)-5-Diphosphomevalonate <=> ADP + Orthophosphate + Isopentenyl diphosphate + CO2 (R01121, EC 4.1.1.33). Catalysed by diphosphomevalonate decarboxylase: MVD (121009920).
7) Isopentenyl diphosphate <=> Dimethylallyl diphosphate (R01123, EC 5.3.3.2). Catalysed by isopentenyl-diphosphate Delta-isomerase: IDI1 (121014904).

Reaction sequence 3:
1) Dimethylallyl diphosphate + Isopentenyl diphosphate <=> Geranyl diphosphate. Dimethylallyl diphosphate + Isopentenyl diphosphate <=> Diphosphate + Geranyl diphosphate (R01658, EC 2.5.1.1). Catalysed by farnesyl diphosphate synthase: FDPS (121015633); geranylgeranyl diphosphate synthase, type III: GGPS1 (121023255).
2) Geranyl diphosphate + Isopentenyl diphosphate <=> trans,trans-Farnesyl diphosphate. Geranyl diphosphate + Isopentenyl diphosphate <=> Diphosphate + trans,trans-Farnesyl diphosphate (R02003, EC 2.5.1.10). Catalysed by farnesyl diphosphate synthase: FDPS; geranylgeranyl diphosphate synthase, type III: GGPS1.
3) trans,trans-Farnesyl diphosphate + Isopentenyl diphosphate <=> Geranylgeranyl diphosphate. trans,trans-Farnesyl diphosphate + Isopentenyl diphosphate <=> Diphosphate + Geranylgeranyl diphosphate (R02061, EC 2.5.1.29). Catalysed by geranylgeranyl diphosphate synthase, type III: GGPS1.

Reaction sequence 4 (genes listed for only part of it):
1) trans,trans-Farnesyl diphosphate <=> Presqualene diphosphate. 2 trans,trans-Farnesyl diphosphate <=> Diphosphate + Presqualene diphosphate (R00702, EC 2.5.1.21). Catalysed by farnesyl-diphosphate farnesyltransferase: FDFT1 (121026992).
2) Presqualene diphosphate <=> Squalene. Presqualene diphosphate + NADPH + H+ <=> Diphosphate + Squalene + NADP+ (R02872, EC 2.5.1.21). Catalysed by farnesyl-diphosphate farnesyltransferase: FDFT1.
3) Squalene <=> (S)-2,3-Epoxysqualene. Squalene + Oxygen + [Reduced NADPH---hemoprotein reductase] <=> (S)-2,3-Epoxysqualene + [Oxidized NADPH---hemoprotein reductase] + H2O (R02874, EC 1.14.14.17). Catalysed by squalene monooxygenase: SQLE (121042961).
4) (S)-2,3-Epoxysqualene <=> Lanosterol (R03199, EC 5.4.99.7). Catalysed by lanosterol synthase: LSS (121035833).
5) Lanosterol <=> 4,4-Dimethyl-5alpha-cholesta-8,14,24-trien-3beta-ol. Lanosterol + 3 [Reduced NADPH---hemoprotein reductase] + 3 Oxygen <=> 4,4-Dimethyl-5alpha-cholesta-8,14,24-trien-3beta-ol + Formate + 3 [Oxidized NADPH---hemoprotein reductase] + 4 H2O (R05640, EC 1.14.14.154). Catalysed by sterol 14alpha-demethylase: CYP51A1 (121028755).
6) 4,4-Dimethyl-5alpha-cholesta-8,14,24-trien-3beta-ol <=> 14-Demethyllanosterol. 14-Demethyllanosterol + NADP+ <=> 4,4-Dimethyl-5alpha-cholesta-8,14,24-trien-3beta-ol + NADPH + H+ (R05639, EC 1.3.1.70). Catalysed by Delta14-sterol reductase: TM7SF2 (121023713); Delta14-sterol reductase (lamin-B receptor): LBR (121015010).
7) 14-Demethyllanosterol <=> 4alpha-Methylzymosterol-4-carboxylate. 14-Demethyllanosterol + 6 Ferrocytochrome b5 + 3 Oxygen + 6 H+ <=> 4alpha-Methylzymosterol-4-carboxylate + 6 Ferricytochrome b5 + 4 H2O (R07509, EC 1.14.18.9). Catalysed by methylsterol monooxygenase: MSMO1 (121027544).
8) 4alpha-Methylzymosterol-4-carboxylate <=> 3-Keto-4-methylzymosterol. 4alpha-Methylzymosterol-4-carboxylate + NADP+ <=> 3-Keto-4-methylzymosterol + NADPH + H+ + CO2 (R07494, EC 1.1.1.170). Catalysed by sterol-4alpha-carboxylate 3-dehydrogenase (decarboxylating): NSDHL (121025059).
9) 3-Keto-4-methylzymosterol <=> 4alpha-Methylzymosterol. 3-Keto-4-methylzymosterol + NADPH + H+ <=> 4alpha-Methylzymosterol + NADP+ (R07495, EC 1.1.1.270). Catalysed by 17beta-estradiol 17-dehydrogenase / 3beta-hydroxysteroid 3-dehydrogenase: HSD17B7 (121020915).
10) 4alpha-Methylzymosterol <=> 4alpha-Carboxy-5alpha-cholesta-8,24-dien-3beta-ol. 4alpha-Methylzymosterol + 6 Ferrocytochrome b5 + 3 Oxygen + 6 H+ <=> 4alpha-Carboxy-5alpha-cholesta-8,24-dien-3beta-ol + 6 Ferricytochrome b5 + 4 H2O (R12403, EC 1.14.18.9). Catalysed by methylsterol monooxygenase: MSMO1.
11) 4alpha-Carboxy-5alpha-cholesta-8,24-dien-3beta-ol <=> Zymosterone. 4alpha-Carboxy-5alpha-cholesta-8,24-dien-3beta-ol + NADP+ <=> Zymosterone + NADPH + H+ + CO2 (R12404, EC 1.1.1.170). Catalysed by sterol-4alpha-carboxylate 3-dehydrogenase (decarboxylating): NSDHL.
12) Zymosterone <=> Zymosterol. Zymosterone + NADPH + H+ <=> Zymosterol + NADP+ (R12405, EC 1.1.1.270). Catalysed by 17beta-estradiol 17-dehydrogenase / 3beta-hydroxysteroid 3-dehydrogenase: HSD17B7.
13) Zymosterol <=> Fecosterol. Reaction R04427. No gene is listed for this step.
14) Fecosterol => Episterol. Reaction R07497. No gene is listed for this step.
15) Episterol <=> 5-Dehydroepisterol. Episterol + 2 Ferrocytochrome b5 + Oxygen + 2 H+ <=> 5-Dehydroepisterol + 2 Ferricytochrome b5 + 2 H2O (R07491, EC 1.14.19.20). Catalysed by Delta7-sterol 5-desaturase: SC5D (121035539).
16) 5-Dehydroepisterol <=> Ergosta-5,7,22,24(28)-tetraen-3beta-ol. Reaction R07506. No gene is listed for this step.
17) Ergosta-5,7,22,24(28)-tetraen-3beta-ol <=> Ergosterol. Reaction R05641. No gene is listed for this step.
18) Ergosterol => Vitamin D2. Ergosterol + hn <=> Vitamin D2 (R03677). Non-enzymatic.

Reaction sequence 5 (genes listed for only part of it):
1) D-Ribulose 1,5-bisphosphate <=> 2-Phosphoglycolate + 3-Phospho-D-glycerate. Reaction R03140. No gene is listed for this step.
2) 2-Phosphoglycolate <=> Glycolate. 2-Phosphoglycolate + H2O <=> Glycolate + Orthophosphate (R01334, EC 3.1.3.18). Catalysed by phosphoglycolate phosphatase: PGP (121019681).
3) Glycolate + Oxygen <=> Glyoxylate + Hydrogen peroxide (R00475, EC 1.1.3.15). Catalysed by (S)-2-hydroxy-acid oxidase: HAO1 (121012474), HAO2 (121027795).
4) Hydrogen peroxide <=> Oxygen. 2 Hydrogen peroxide <=> Oxygen + 2 H2O (R00009, EC 1.11.1.6). Catalysed by catalase: CAT (121043560).
5) From the product of step 3: Glyoxylate + L-Glutamate <=> 2-Oxoglutarate + Glycine. Glycine + 2-Oxoglutarate <=> Glyoxylate + L-Glutamate (R00372, EC 2.6.1.44). Catalysed by alanine-glyoxylate transaminase / (R)-3-amino-2-methylpropionate-pyruvate transaminase: AGXT2 (121041672); alanine-glyoxylate transaminase / serine-glyoxylate transaminase / serine-pyruvate transaminase: AGXT (121014326).
  Alternative to step 5: Glyoxylate => Glycine. L-Alanine + Glyoxylate <=> Pyruvate + Glycine (R00369, EC 2.6.1.44). Catalysed by alanine-glyoxylate transaminase / (R)-3-amino-2-methylpropionate-pyruvate transaminase: AGXT2; alanine-glyoxylate transaminase / serine-glyoxylate transaminase / serine-pyruvate transaminase: AGXT.
6) Glycine <=> L-Serine. 5,10-Methylenetetrahydrofolate + Glycine + H2O <=> Tetrahydrofolate + L-Serine (R00945, EC 2.1.2.1). Catalysed by glycine hydroxymethyltransferase: SHMT1 (121015818), SHMT2 (121040887).
7) L-Serine + Glyoxylate <=> Hydroxypyruvate + Glycine (R00588, EC 2.6.1.45). Catalysed by alanine-glyoxylate transaminase / serine-glyoxylate transaminase / serine-pyruvate transaminase: AGXT.
8) Hydroxypyruvate <=> D-Glycerate. D-Glycerate + NAD+ <=> Hydroxypyruvate + NADH + H+ (R01388, EC 1.1.1.81). Catalysed by glyoxylate/hydroxypyruvate reductase: GRHPR (121034684). Alternatively: D-Glycerate + NADP+ <=> Hydroxypyruvate + NADPH + H+ (R01392, EC 1.1.1.79, 1.1.1.81). Catalysed by glyoxylate/hydroxypyruvate reductase: GRHPR.
9) D-Glycerate <=> 3-Phospho-D-glycerate. Reaction R01514. No gene is listed for this step.
10) From the product of step 7: Glycine <=> Ammonia. Glycine + Tetrahydrofolate + NAD+ <=> 5,10-Methylenetetrahydrofolate + Ammonia + CO2 + NADH + H+ (R01221, EC 1.4.1.27). Catalysed by glycine cleavage system P protein (glycine dehydrogenase): GLDC (121020832); dihydrolipoyl dehydrogenase: DLD (121028899); glycine cleavage system T protein (aminomethyltransferase): AMT (121011194); glycine cleavage system H protein: GCSH (121009841), 121024296, 121028985.

Reaction sequence 6 (genes listed for only part of it):
1) Ammonia <=> L-Glutamine. ATP + L-Glutamate + Ammonia <=> ADP + Orthophosphate + L-Glutamine (R00253, EC 6.3.1.2). Catalysed by glutamine synthetase: GLUL (121011810), 121038044.
2) L-Glutamine <=> Carbamoyl phosphate. 2 ATP + L-Glutamine + HCO3- + H2O <=> 2 ADP + Orthophosphate + L-Glutamate + Carbamoyl phosphate (R00575, EC 6.3.5.5). Catalysed by carbamoyl-phosphate synthase / aspartate carbamoyltransferase / dihydroorotase: CAD (121044255).
3) Carbamoyl phosphate <=> L-Citrulline. Carbamoyl phosphate + L-Ornithine <=> Orthophosphate + L-Citrulline (R01398, EC 2.1.3.3). Catalysed by ornithine carbamoyltransferase: OTC (121026066).
4) L-Citrulline <=> N-(L-Arginino)succinate. ATP + L-Citrulline + L-Aspartate <=> AMP + Diphosphate + N-(L-Arginino)succinate (R01954, EC 6.3.4.5). Catalysed by argininosuccinate synthase: ASS1 (121035111).
5) N-(L-Arginino)succinate <=> L-Arginine. N-(L-Arginino)succinate <=> Fumarate + L-Arginine (R01086, EC 4.3.2.1). Catalysed by argininosuccinate lyase: ASL (121017787).
6) L-Arginine <=> CO2 + Ammonia. Reaction R13308. No gene is listed for this step.

Reaction sequence 7 (genes listed for only part of it):
1) Acetyl-CoA + Oxaloacetate <=> Citrate. Citrate + CoA <=> Acetyl-CoA + H2O + Oxaloacetate (R00351, EC 2.3.3.1). Catalysed by citrate synthase: CS (121040921).
2) Citrate <=> cis-Aconitate. Citrate <=> cis-Aconitate + H2O (R01325, EC 4.2.1.3). Catalysed by aconitate hydratase: ACO1 (121034558), ACO2 (121040270).
3) cis-Aconitate <=> Isocitrate. Isocitrate <=> cis-Aconitate + H2O (R01900, EC 4.2.1.3). Catalysed by aconitate hydratase: ACO1, ACO2.
4) Isocitrate <=> Glyoxylate. Reaction R00479. No gene is listed for this step.
5) Acetyl-CoA + Glyoxylate => (S)-Malate. Reaction R00472 or R00473 then R10612. No gene is listed for this step.
6) (S)-Malate <=> Oxaloacetate. (S)-Malate + NAD+ <=> Oxaloacetate + NADH + H+ (R00342, EC 1.1.1.37). Catalysed by malate dehydrogenase: MDH1 (121019114); malate dehydrogenase: MDH2 (121017706).

Further reactions:
  Obtusifoliol <=> 4alpha-Methyl-5alpha-ergosta-8,14,24(28)-trien-3beta-ol. Obtusifoliol + 3 [Reduced NADPH---hemoprotein reductase] + 3 Oxygen <=> 4alpha-Methyl-5alpha-ergosta-8,14,24(28)-trien-3beta-ol + Formate + 3 [Oxidized NADPH---hemoprotein reductase] + 4 H2O (R05731, EC 1.14.14.154). Catalysed by sterol 14alpha-demethylase: CYP51A1.
  4alpha-Methyl-5alpha-ergosta-8,14,24(28)-trien-3beta-ol <=> 4alpha-Methylfecosterol. 4alpha-Methyl-5alpha-ergosta-8,14,24(28)-trien-3beta-ol + NADPH + H+ <=> 4alpha-Methylfecosterol + NADP+ (R07483, EC 1.3.1.70). Catalysed by Delta14-sterol reductase: TM7SF2.
  4alpha-Methylfecosterol <=> 24-Methylenelophenol (R07484, EC 5.3.3.5). Catalysed by cholestenol Delta-isomerase: EBP (121026163).
  Delta7-Avenasterol <=> 5-Dehydroavenasterol. Delta7-Avenasterol + 2 Ferrocytochrome b5 + Oxygen + 2 H+ <=> 5-Dehydroavenasterol + 2 Ferricytochrome b5 + 2 H2O (R07486, EC 1.14.19.20). Catalysed by Delta7-sterol 5-desaturase: SC5D.
  5-Dehydroavenasterol <=> Isofucosterol (R07487, EC 1.3.1.21). Catalysed by 7-dehydrocholesterol reductase: DHCR7 (121023669).
  Isofucosterol <=> beta-Sitosterol. Isofucosterol + NADPH + H+ <=> beta-Sitosterol + NADP+ (R07488, EC 1.3.1.-). Catalysed by Delta24-sterol reductase: DHCR24 (121027183).
  5-Dehydroepisterol <=> 24-Methylenecholesterol (R07492, EC 1.3.1.21). Catalysed by 7-dehydrocholesterol reductase: DHCR7.
  24-Methylenecholesterol <=> Campesterol. 24-Methylenecholesterol + NADPH + H+ <=> Campesterol + NADP+ (R07493, EC 1.3.1.-). Catalysed by Delta24-sterol reductase: DHCR24.
  OPC8-CoA <=> trans-2-Enoyl-OPC8-CoA. OPC8-CoA + FAD <=> trans-2-Enoyl-OPC8-CoA + FADH2 (R07888, EC 1.3.3.6). Catalysed by acyl-CoA oxidase: ACOX1 (121017941), ACOX3 (121038903).
  3-Oxo-OPC8-CoA <=> OPC6-CoA. OPC6-CoA + Acetyl-CoA <=> CoA + 3-Oxo-OPC8-CoA (R07891, EC 2.3.1.16). Catalysed by acetyl-CoA acyltransferase 1: ACAA1.
  OPC6-CoA <=> trans-2-Enoyl-OPC6-CoA. OPC6-CoA + FAD <=> trans-2-Enoyl-OPC6-CoA + FADH2 (R07892, EC 1.3.3.6). Catalysed by acyl-CoA oxidase: ACOX1, ACOX3.
  3-Oxo-OPC6-CoA <=> OPC4-CoA. OPC4-CoA + Acetyl-CoA <=> CoA + 3-Oxo-OPC6-CoA (R07895, EC 2.3.1.16). Catalysed by acetyl-CoA acyltransferase 1: ACAA1.
  OPC4-CoA <=> trans-2-Enoyl-OPC4-CoA. OPC4-CoA + FAD <=> trans-2-Enoyl-OPC4-CoA + FADH2 (R07896, EC 1.3.3.6). Catalysed by acyl-CoA oxidase: ACOX1, ACOX3.
  3-Oxo-OPC4-CoA <=> (+)-7-Isojasmonic acid CoA. (+)-7-Isojasmonic acid CoA + Acetyl-CoA <=> CoA + 3-Oxo-OPC4-CoA (R07899, EC 2.3.1.16). Catalysed by acetyl-CoA acyltransferase 1: ACAA1.
  3-Methyl-2-oxobutanoic acid <=> L-Valine. L-Valine + 2-Oxoglutarate <=> 3-Methyl-2-oxobutanoic acid + L-Glutamate (R01214, EC 2.6.1.42). Catalysed by branched-chain amino acid aminotransferase: BCAT2 (121018742), BCAT1 (121038812).
  (S)-3-Methyl-2-oxopentanoic acid <=> L-Isoleucine. L-Isoleucine + 2-Oxoglutarate <=> (S)-3-Methyl-2-oxopentanoic acid + L-Glutamate (R02199, EC 2.6.1.42). Catalysed by branched-chain amino acid aminotransferase: BCAT2, BCAT1.
  L-Glutamate <=> L-Glutamyl-tRNA(Glu). tRNA(Glu) + L-Glutamate + ATP <=> L-Glutamyl-tRNA(Glu) + Diphosphate + AMP (R05578, EC 6.1.1.17). Catalysed by glutamyl-tRNA synthetase: EARS2 (121019378); bifunctional glutamyl/prolyl-tRNA synthetase: EPRS1 (121020875).
  Riboflavin <=> FMN. ATP + Riboflavin <=> ADP + FMN (R00549, EC 2.7.1.26). Catalysed by riboflavin kinase: RFK (121013611).
  FMN <=> FAD. ATP + FMN <=> Diphosphate + FAD (R00161, EC 2.7.7.2). Catalysed by FAD synthetase: FLAD1 (121015649).
  4-Hydroxybenzoate + all-trans-Polyprenyl diphosphate <=> 4-Hydroxy-3-polyprenylbenzoate. all-trans-Polyprenyl diphosphate + 4-Hydroxybenzoate <=> 4-Hydroxy-3-polyprenylbenzoate + Diphosphate (R05000, EC 2.5.1.39). Catalysed by 4-hydroxybenzoate polyprenyltransferase: COQ2 (121033287).
  2-Methoxy-6-all-trans-polyprenyl-1,4-benzoquinol <=> 5-Methoxy-2-methyl-3-(all-trans-polyprenyl)benzene-1,4-diol. S-Adenosyl-L-methionine + 2-Methoxy-6-all-trans-polyprenyl-1,4-benzoquinol <=> S-Adenosyl-L-homocysteine + 5-Methoxy-2-methyl-3-(all-trans-polyprenyl)benzene-1,4-diol (R09737, EC 2.1.1.201). Catalysed by 2-methoxy-6-polyprenyl-1,4-benzoquinol methylase: COQ5 (121010226).
  5-Methoxy-2-methyl-3-(all-trans-polyprenyl)benzene-1,4-diol <=> 3-Demethylubiquinol. 5-Methoxy-2-methyl-3-(all-trans-polyprenyl)benzene-1,4-diol + Reduced acceptor + Oxygen <=> 3-Demethylubiquinol + Acceptor + H2O (R12067, EC 1.14.99.60). Catalysed by 3-demethoxyubiquinol 3-hydroxylase: COQ7 (121019454).
  D-Fructose 6-phosphate <=> D-Mannose 6-phosphate. D-Mannose 6-phosphate <=> D-Fructose 6-phosphate (R00772, EC 5.3.1.8). Catalysed by mannose-6-phosphate isomerase: MPI (121042001).
  D-Mannose 6-phosphate <=> D-Mannose 1-phosphate (R01818, EC 5.4.2.8). Catalysed by phosphomannomutase: PMM2 (121019554), PMM1 (121040267).
  D-Mannose 1-phosphate <=> GDP-mannose. GTP + D-Mannose 1-phosphate <=> Diphosphate + GDP-mannose (R00885, EC 2.7.7.13). Catalysed by mannose-1-phosphate guanylyltransferase: GMPPB (121011210), GMPPA (121014524).
  L-Galactose <=> L-Galactono-1,4-lactone. L-Galactose + NAD+ <=> L-Galactono-1,4-lactone + NADH + H+ (R07675, EC 1.1.1.122). Catalysed by D-threo-aldose 1-dehydrogenase: HSD17B14 (121018743).
  L-Methionine <=> S-Adenosyl-L-methionine. Orthophosphate + Diphosphate + S-Adenosyl-L-methionine <=> ATP + L-Methionine + H2O (R00177, EC 2.5.1.6). Catalysed by S-adenosylmethionine synthetase: MAT2B (121010449), MAT2A (121019160), MAT1A (121036865).
  L-Tryptophan <=> Tryptamine. L-Tryptophan <=> Tryptamine + CO2 (R00685, EC 4.1.1.105, 4.1.1.28). Catalysed by aromatic-L-amino-acid/L-tryptophan decarboxylase: DDC (121017001).
  Amylose <=> Starch (R02110, EC 2.4.1.18). Catalysed by 1,4-alpha-glucan branching enzyme: GBE1 (121036092).
  L-Aspartate <=> beta-Alanine. L-Aspartate <=> beta-Alanine + CO2 (R00489, EC 4.1.1.11, 4.1.1.15). Catalysed by glutamate decarboxylase: GAD2 (121014696), GAD1 (121030684), 121032693; sulfinoalanine decarboxylase / aspartate 1-decarboxylase: GADL1 (121033560), CSAD (121038497).
  dTDP-glucose <=> dTDP-4-oxo-6-deoxy-D-glucose. dTDP-glucose <=> dTDP-4-oxo-6-deoxy-D-glucose + H2O (R06513, EC 4.2.1.46). Catalysed by dTDP-glucose 4,6-dehydratase: TGDS (121037798).
  Phenylpyruvate <=> L-Phenylalanine. L-Phenylalanine + 2-Oxoglutarate <=> Phenylpyruvate + L-Glutamate (R00694, EC 2.6.1.1, 2.6.1.5). Catalysed by tyrosine aminotransferase: TAT (121009752); aspartate aminotransferase, cytoplasmic: GOT1L1 (121019649), GOT1 (121037094); aspartate aminotransferase, mitochondrial: GOT2 (121045389).
  24-Methylenecholesterol <=> 24-epi-Campesterol. 24-Methylenecholesterol + NADPH + H+ <=> 24-epi-Campesterol + NADP+ (R11096, EC 1.3.1.-). Catalysed by Delta24-sterol reductase: DHCR24.
  trans,trans-Farnesyl diphosphate <=> ditrans,polycis-Polyprenyl diphosphate. trans,trans-Farnesyl diphosphate + n Isopentenyl diphosphate <=> ditrans,polycis-Polyprenyl diphosphate + n Diphosphate (R05556, EC 2.5.1.87). Catalysed by ditrans,polycis-polyprenyl diphosphate synthase: DHDDS (121023782); dehydrodolichyl diphosphate syntase complex subunit NUS1: NUS1 (121029972).
  trans,trans-Farnesyl diphosphate <=> all-trans-Decaprenyl diphosphate. trans,trans-Farnesyl diphosphate + 7 Isopentenyl diphosphate <=> all-trans-Decaprenyl diphosphate + 7 Diphosphate (R09249, EC 2.5.1.91). Catalysed by decaprenyl-diphosphate synthase subunit 1: PDSS1 (121014690); decaprenyl-diphosphate synthase subunit 2: PDSS2 (121029854).
  trans,trans-Farnesyl diphosphate <=> S-Farnesyl protein. trans,trans-Farnesyl diphosphate + Protein-cysteine <=> S-Farnesyl protein + Diphosphate (R09844, EC 2.5.1.58). Catalysed by protein farnesyltransferase subunit beta: FNTB (121031903); protein farnesyltransferase/geranylgeranyltransferase type-1 subunit alpha: FNTA (121010952).
  S-Farnesyl protein <=> Protein C-terminal S-farnesyl-L-cysteine. S-Farnesyl protein + H2O <=> Protein C-terminal S-farnesyl-L-cysteine + Peptide (R09845, EC 3.4.24.84). Catalysed by STE24 endopeptidase: ZMPSTE24 (121026920); intramembrane prenyl-peptidase: RCE1 (121023838).
  Protein C-terminal S-farnesyl-L-cysteine <=> Protein C-terminal S-farnesyl-L-cysteine methyl ester. S-Adenosyl-L-methionine + Protein C-terminal S-farnesyl-L-cysteine <=> S-Adenosyl-L-homocysteine + Protein C-terminal S-farnesyl-L-cysteine methyl ester (R04496, EC 2.1.1.100). Catalysed by protein-S-isoprenylcysteine O-methyltransferase: ICMT (121019904).
  Farnesylcysteine <=> 2-trans,6-trans-Farnesal. Farnesylcysteine + Oxygen + H2O <=> 2-trans,6-trans-Farnesal + L-Cysteine + Hydrogen peroxide (R09562, EC 1.8.3.5, 1.8.3.6). Catalysed by prenylcysteine oxidase / farnesylcysteine lyase: PCYOX1 (121019288).
  Lanosterol <=> 4,4-Dimethyl-5alpha-cholesta-8,14,24-trien-3beta-ol. Lanosterol + 6 Reduced ferredoxin + 6 H+ + 3 Oxygen <=> 4,4-Dimethyl-5alpha-cholesta-8,14,24-trien-3beta-ol + Formate + 6 Oxidized ferredoxin + 4 H2O (R12323, EC 1.14.15.36). Catalysed by sterol 14alpha-demethylase: CYP51A1.
  Zymosterol <=> 5alpha-Cholest-8-en-3beta-ol. Zymosterol + NADPH + H+ <=> 5alpha-Cholest-8-en-3beta-ol + NADP+ (R07498, EC 1.3.1.72). Catalysed by Delta24-sterol reductase: DHCR24.
  Acyl-carrier protein + Malonyl-CoA <=> Malonyl-[acyl-carrier protein]. Malonyl-CoA + Acyl-carrier protein <=> CoA + Malonyl-[acyl-carrier protein] (R01626, EC 2.3.1.39). Catalysed by [acyl-carrier-protein] S-malonyltransferase: MCAT (121040216).
  Acetyl-CoA + Oxaloacetate <=> Citrate. ATP + Citrate + CoA <=> ADP + Orthophosphate + Acetyl-CoA + Oxaloacetate (R00352, EC 2.3.3.8). Catalysed by ATP citrate (pro-S)-lyase: ACLY (121045002).
  Acetyl-CoA <=> Malonyl-CoA. ATP + Acetyl-CoA + HCO3- <=> ADP + Orthophosphate + Malonyl-CoA (R00742, EC 6.4.1.2). Catalysed by acetyl-CoA carboxylase / biotin carboxylase 2: ACACB (121010188); acetyl-CoA carboxylase / biotin carboxylase 1: ACACA (121017073).
  Acetaldehyde <=> Acetate. Acetaldehyde + NAD+ + H2O <=> Acetate + NADH + H+ (R00710, EC 1.2.1.3). Catalysed by aldehyde dehydrogenase (NAD+): ALDH2 (121010326), ALDH3A2 (121015834), ALDH16A1 (121018772), ALDH1B1 (121034697); aldehyde dehydrogenase family 9 member A1: ALDH9A1 (121020938); aldehyde dehydrogenase family 7 member A1: ALDH7A1 (121010631).
  Acetate <=> Acetyl-CoA. ATP + Acetate + CoA <=> AMP + Diphosphate + Acetyl-CoA (R00235, EC 6.2.1.1). Catalysed by acetyl-CoA synthetase: ACSS2 (121012277), ACSS1 (121012577).
  Propanoyl-CoA + Acetyl-CoA <=> 2-Methylacetoacetyl-CoA. Propanoyl-CoA + Acetyl-CoA <=> CoA + 2-Methylacetoacetyl-CoA (R00927, EC 2.3.1.16). Catalysed by acetyl-CoA acyltransferase 2: ACAA2; acetyl-CoA acyltransferase: HADHB; acetyl-CoA acyltransferase 1: ACAA1.
  cis-beta-D-Glucosyl-2-hydroxycinnamate <=> cis-2-Hydroxycinnamate. cis-beta-D-Glucosyl-2-hydroxycinnamate + H2O <=> cis-2-Hydroxycinnamate + D-Glucose (R04998, EC 3.2.1.21). Catalysed by beta-glucosidase: 121037505.
  Acetaldehyde <=> Acetate. Acetaldehyde + NADP+ + H2O <=> Acetate + NADPH + H+ (R00711, EC 1.2.1.5). Catalysed by aldehyde dehydrogenase (NAD(P)+): ALDH3A1 (121015835), 121023773, ALDH3B1 (121023906).
  Very-long-chain acyl-CoA + Malonyl-CoA <=> Very-long-chain 3-oxoacyl-CoA. Very-long-chain acyl-CoA + Malonyl-CoA <=> Very-long-chain 3-oxoacyl-CoA + CO2 + CoA (R10825, EC 2.3.1.199). Catalysed by elongation of very long chain fatty acids protein 6: ELOVL6 (121031001); elongation of very long chain fatty acids protein 2: ELOVL2 (121020305); elongation of very long chain fatty acids protein 5: ELOVL5 (121029593); elongation of very long chain fatty acids protein 1: ELOVL1 (121026990); elongation of very long chain fatty acids protein 3: ELOVL3 (121037156); elongation of very long chain fatty acids protein 4: 121021949, ELOVL4 (121029706); elongation of very long chain fatty acids protein 7: ELOVL7 (121015528).
  Malonyl-CoA <=> Dodecanoyl-[acyl-carrier protein]. Malonyl-CoA + Acetyl-CoA <=> Dodecanoyl-[acyl-carrier protein] (R11671). Catalysed by [acyl-carrier-protein] S-malonyltransferase: MCAT.
  4-Hydroxybenzoate + all-trans-Nonaprenyl diphosphate <=> 3-Nonaprenyl-4-hydroxybenzoate. all-trans-Nonaprenyl diphosphate + 4-Hydroxybenzoate <=> Diphosphate + 3-Nonaprenyl-4-hydroxybenzoate (R07273, EC 2.5.1.39). Catalysed by 4-hydroxybenzoate polyprenyltransferase: COQ2.
  (9Z,12Z,15Z)-Octadecatrienoic acid <=> Stearidonic acid. (9Z,12Z,15Z)-Octadecatrienoic acid + Reduced acceptor + Oxygen <=> Stearidonic acid + Acceptor + 2 H2O (R07861, EC 1.14.19.-). Catalysed by acyl-CoA 6-desaturase (Delta-6 desaturase): FADS2 (121043312).
  L-Aspartate <=> Oxaloacetate. L-Aspartate + 2-Oxoglutarate <=> Oxaloacetate + L-Glutamate (R00355, EC 2.6.1.1). Catalysed by aspartate aminotransferase, cytoplasmic: GOT1L1, GOT1; aspartate aminotransferase, mitochondrial: GOT2.
  Pyruvate <=> Phosphoenolpyruvate. ATP + Pyruvate <=> ADP + Phosphoenolpyruvate (R00200, EC 2.7.1.40). Catalysed by pyruvate kinase isozymes R/L: PKLR (121015639).
  Pyruvate <=> Acetyl-CoA. Pyruvate + CoA + NAD+ <=> Acetyl-CoA + CO2 + NADH + H+ (R00209, EC 1.2.1.104). Catalysed by pyruvate dehydrogenase E1 component subunit alpha: PDHA1 (121025675), PDHA2 (121032182); pyruvate dehydrogenase E1 component subunit beta: PDHB (121016796); dihydrolipoyl dehydrogenase: DLD; pyruvate dehydrogenase E2 component (dihydrolipoyllysine-residue acetyltransferase): DLAT (121035379).

Name of this pathway: Biosynthesis of secondary metabolites - Herpailurus yagouaroundi (jaguarundi)
KEGG pathway pyu01110
Class: Pathway map
